Path2Models BMID000000141459: Sulfur metabolism
Organism: Escherichia coli O111:H- (strain 11128 / EHEC)
17 reactions and 26 genes.
The model assigns no subsystems; reactions are grouped by the KEGG pathway of their KEGG reaction, so a group may be only a fragment of its pathway. Arrows are two-way because the pipeline did not curate directions.

- acetate + L-cysteine zwitterion <=> O-acetyl-L-serine zwitterion + hydrogen sulfide in the intracellular. O3-acetyl-L-serine:hydrogen-sulfide 2-amino-2-carboxyethyltransferase (EC 2.5.1.47, 2.5.1.49, 2.5.1.65, 4.2.99.8), encoded by ECO111_3144 or ECO111_3150 or MetaCyc_GJCW_3246_MONOMER or MetaCyc_GJCW_3252_MONOMER. KEGG R00897.
- CoA + O-acetyl-L-serine zwitterion <=> acetyl-CoA(4-) + L-serine in the intracellular. acetyl-CoA:L-serine O-acetyltransferase (EC 2.3.1.30), encoded by ECO111_4432 or MetaCyc_GJCW_4586_MONOMER. KEGG R00586.
- O-succinyl-L-homoserinate(1-) + hydrogen sulfide <=> homocysteine zwitterion + succinate(2-) in the intracellular. O4-succinyl-L-homoserine:hydrogen sulfide S-(3-amino-3-carboxypropyl)transferase (EC 2.5.1.-, 2.5.1.48, 4.2.99.9), encoded by ECO111_4765. KEGG R01288.
- CO(2) + ammonioacetaldehyde + succinate(2-) + HSO(3)(-) <=> 2-oxoglutarate + taurine + dioxygen in the intracellular. Taurine, 2-oxoglutarate:O2 oxidoreductase (sulfite-forming) (EC 1.14.11.17), encoded by ECO111_0401. KEGG R05320.
- H2O + formaldehyde + NAD(+) + HSO(3)(-) <=> H(+) + NADH(2-) + methanesulfonate + dioxygen in the intracellular. methanesulfonate,NADH:oxygen oxidoreductase (EC 1.14.13.111), encoded by MetaCyc_GJCW_1034_MONOMER. KEGG R09513.
- 2 H(+) + H2O + aldehyde + flavin mononucleotide + HSO(3)(-) <=> FMNH2 + dioxygen + an alkanesulfonate in the intracellular. alkanesulfonate, reduced-FMN:oxygen oxidoreductase (EC 1.14.14.5), encoded by MetaCyc_GJCW_1034_MONOMER. KEGG R07210.
- 3 H2O + 3 NADP(+) + hydrogen sulfide <=> 3 H(+) + 3 NADPH + HSO(3)(-) in the intracellular. hydrogen-sulfide:NADP+ oxidoreductase (EC 1.8.1.2, 1.8.2.2), encoded by ECO111_3488 or ECO111_3489 or MetaCyc_GJCW_3607_MONOMER or MetaCyc_GJCW_3608_MONOMER. KEGG R00858.
- H(+) + thioredoxin disulfide + adenosine 3',5'-bisphosphate + HSO(3)(-) <=> thioredoxin + 3'-phosphoadenosine-5'-phosphosulfate in the intracellular. adenosine 3',5'-bisphosphate,sulfite:oxidized-thioredoxin oxidoreductase (3'-phosphoadenosine-5'-phosphosulfate -forming) (EC 1.8.4.8), encoded by ECO111_3487 or MetaCyc_GJCW_3606_MONOMER or MetaCyc_GJCW_3607_MONOMER or MetaCyc_GJCW_3608_MONOMER. KEGG R02021.
- H(+) + 3'-phosphoadenosine-5'-phosphosulfate + ADP <=> adenosine 5'-phosphosulfate + ATP in the intracellular. ATP:adenylylsulfate 3'-phosphotransferase (EC 2.7.1.25), encoded by ECO111_3474 or ECO111_5101 or MetaCyc_GJCW_3593_MONOMER. KEGG R00509.
- H(+) + ATP + sulfate <=> diphosphate(3-) + adenosine 5'-phosphosulfate in the intracellular. ATP:sulfate adenylyltransferase (EC 2.7.7.4), encoded by ECO111_3475 or ECO111_3476 or MetaCyc_GJCW_3594_MONOMER or MetaCyc_GJCW_3595_MONOMER. KEGG R00529.
- H2O + 3'-phosphoadenosine-5'-phosphosulfate <=> adenosine 5'-phosphosulfate + phosphate in the intracellular. 3'-Phospho-5'-adenylyl sulfate 3'-phosphohydrolase (EC 3.1.3.7), encoded by ECO111_5101 or ECO111_3474. KEGG R00508.
- H(+) + sulfate + ADP <=> adenosine 5'-phosphosulfate + phosphate in the intracellular. ADP:sulfate adenylyltransferase (EC 2.7.7.5), encoded by ECO111_3475 or ECO111_3476. KEGG R00530.
- H2O + adenosine 5'-phosphosulfate <=> 2 H(+) + AMP + sulfate in the intracellular. Adenylylsulfate sulfohydrolase (EC 3.6.2.1), encoded by ECO111_3475 or ECO111_3476. KEGG R00531.
- 8 H(+) + 3 reduced ferredoxin + HSO(3)(-) <=> 3 oxidized ferredoxin + 3 H2O + hydrogen sulfide in the intracellular. Hydrogen-sulfide:ferredoxin oxidoreductase (EC 1.8.7.1), encoded by ECO111_3488 or ECO111_3489 or MetaCyc_GJCW_3607_MONOMER or MetaCyc_GJCW_3608_MONOMER. KEGG R00859.
- 3 H2O + hydrogen sulfide + an oxidized electron acceptor <=> 6 H(+) + AH2 + HSO(3)(-) in the intracellular. hydrogen-sulfide:acceptor oxidoreductase (EC 1.8.99.1), encoded by ECO111_3488 or ECO111_3489 or MetaCyc_GJCW_3607_MONOMER or MetaCyc_GJCW_3608_MONOMER. KEGG R00861.
- H(+) + hydrogen cyanide + trioxidosulfanidosulfate(1-) <=> H(+) + isothiocyanic acid + HSO(3)(-) in the intracellular. thiosulfate:cyanide sulfurtranserase (EC 2.8.1.1), encoded by MetaCyc_GJCW_1742_MONOMER or MetaCyc_GJCW_2331_MONOMER or MetaCyc_GJCW_4383_MONOMER. KEGG R01931.
- CoA + O-succinyl-L-homoserinate(1-) <=> L-homoserine zwitterion + succinyl-CoA(5-) in the intracellular. Succinyl-CoA:L-homoserine O-succinyltransferase (EC 2.3.1.46), encoded by ECO111_4825. KEGG R01777.